One subsystem of 1261064.4 (emmamglass/Gardnerella_Pangenome), a genome-scale metabolic model of Gardnerella vaginalis JCP8066: 4 reactions and 4 genes.
The model file names no subsystems; reactions are grouped by the subsystem or pathway that their identifiers have in BiGG, VMH, KEGG or MetaCyc, so a group may be only a fragment of its pathway.
Gene identifiers with a prefix, such as gvg:HMPREF0421_20336, appear to be sequence matches in KEGG and can belong to other species.

reaction | equation | compartment | EC | gene rule | PMID
PYRIDOXINE-4-DEHYDROGENASE-RXN | Pyridoxol + NADP <-> Pyridoxal + NADPH + H+ | cytosol | 1.1.1.65 | gvg:HMPREF0421_20336 | -
ATP:pyridoxal 5'-phosphotransferase | ATP + Pyridoxal <-> ADP + Pyridoxal phosphate + H+ | cytosol | 2.7.1.35 | - | -
R07456 | Pyridoxal phosphate + L-Glutamate -> L-Glutamine + D-Ribulose5-phosphate + Glyceraldehyde3-phosphate | cytosol | - | gvg:HMPREF0421_20919 or gvh:HMPREF9231_0651 | -
O-Phospho-4-hydroxy-L-threonine phospho-lyase (adding water) | 4-(Phosphonooxy)-threonine + H2O -> 4-Hydroxy-L-threonine + Phosphate | cytosol | 4.2.3.1 | gvh:HMPREF9231_0704 | -

Genes: gvg:HMPREF0421_20919, gvh:HMPREF9231_0651, gvg:HMPREF0421_20336, gvh:HMPREF9231_0704

Subsystem: Vitamin B6 metabolism